One carbon pool by folate in Campylobacter upsaliensis
Subsystem of 28080.85 (emmamglass/Bacterial_Pathogens_GENRE_Database), a genome-scale metabolic model of Campylobacter upsaliensis. It holds 6 reactions and 6 genes.
The model file names no subsystems; reactions are grouped by the subsystem or pathway that their identifiers have in BiGG, VMH, KEGG or MetaCyc, so a group may be only a fragment of its pathway.
The model names genes by KEGG entries, such as cux:CUP3940_1590. These are probably homologs, not this organism's own genes.

1. 10-Formyltetrahydrofolate:L-methionyl-tRNA N-formyltransferase (rxn30128_c), EC 2.1.2.9
   10-Formyltetrahydrofolate + L-Methionyl-tRNA <-> N-Formylmethionyl-tRNA + H+ + Tetrahydrofolate  (cytosol)
   Genes: cux:CUP3940_1590 or esi:Exig_1926 or cux:CUP3940_0285

2. N2-Formyl-N1-(5-phospho-D-ribosyl)glycinamide formyltransferase (rxn35343_c), EC 2.1.2.2
   2 H+ + Tetrahydrofolate + N-Formyl-GAR <-> GAR + H2O + 5-10-Methenyltetrahydrofolate  (cytosol)
   Genes: cux:CUP3940_1347

3. Methenyltetrahydrofolate Cyclohydrolase (rxn35246_c), EC 3.5.4.9
   H+ + 10-Formyltetrahydrofolate <-> H2O + 5-10-Methenyltetrahydrofolate  (cytosol)
   Genes: cux:CUP3940_1312

4. Methylenetetrahydrofolate Dehydrogenase (Nadp+) (rxn32777_c), EC 1.5.1.5
   NADPH + 5-10-Methenyltetrahydrofolate <-> NADP + 5-10-Methylenetetrahydrofolate  (cytosol)
   Genes: cux:CUP3940_1312

5. 5,6,7,8-Tetrahydrofolate:Nadp+ Oxidoreductase (rxn12649_c), EC 1.5.1.3
   2 NADPH + 2 H+ + Folate <-> 2 NADP + Tetrahydrofolate  (cytosol)

6. 5-Formyltetrahydrofolate Cyclo-Ligase (rxn32228_c), EC 6.3.3.2
   ATP + 5-Formyltetrahydrofolate -> 5-10-Methenyltetrahydrofolate + ADP + Phosphate  (cytosol)
   Genes: cux:CUP3940_1379